AGORA2 Acinetobacter baumannii Naval 83: Tyrosine metabolism
Organism: Acinetobacter baumannii Naval 83
9 reactions and 15 genes.

1. 5 carboxymethyl 2 hydroxymuconate delta isomerase, EC 5.3.3.10
   5-Carboxymethyl-2-hydroxymuconate <=> 5-Carboxy-2-oxohept-3-enedioate  (cytosol)
   Genes: ACINNAV83_RS19265

2. Arogenate dehydrogenase (NAD+), EC 1.3.1.43
   L-Arogenate + Nicotinamide adenine dinucleotide <=> Carbon dioxide + Nicotinamide adenine dinucleotide - reduced + L-tyrosine  (cytosol)
   Genes: 903909.3.3203_23_6.peg

3. Tyrosine Transaminase, EC 2.6.1.1, 2.6.1.5, 2.6.1.57, 2.6.1.9
   2-Oxoglutarate + L-tyrosine <=> 3-(4-hydroxyphenyl)pyruvate + L-glutamate  (cytosol)
   Genes: 903909.3.1360_21.peg or 903909.3.1829_21.peg or 903909.3.1869_20.peg or 903909.3.3183_21.peg or 903909.3.3539_21.peg or 903909.3.3554_21.peg or 903909.3.3792_21.peg or 903909.3.3876_21.peg or 903909.3.510_16.peg or 903909.3.52_21.peg

4. 4-Hydroxyphenylpyruvate:Oxygen Oxidoreductase, EC 1.13.11.27
   3-(4-hydroxyphenyl)pyruvate + O2 => Carbon dioxide + homogentisate  (cytosol)
   Genes: ACINNAV83_RS05250

5. indolepyruvate ferredoxin oxidoreductase (hydroxyphenylpyvurate), EC 1.2.7.8
   3-(4-hydroxyphenyl)pyruvate + Coenzyme A + Oxidized ferredoxin + proton <=> Carbon dioxide + Reduced ferredoxin + 4-Hydroxyphenylacetyl-CoA  (cytosol)

6. phenylacetate-CoA ligase (hydroxyphenylacetate), EC 6.2.1.-
   4-hydroxyphenylacetate + ATP + Coenzyme A <=> AMP + 4-Hydroxyphenylacetyl-CoA + Diphosphate  (cytosol)

7. prephenate dehydrogenase, EC 1.3.1.12
   Nicotinamide adenine dinucleotide + Prephenate => 3-(4-hydroxyphenyl)pyruvate + Carbon dioxide + Nicotinamide adenine dinucleotide - reduced  (cytosol)
   Genes: 903909.3.3203_23_6.peg

8. PrephenateNADP+ oxidoreductase(decarboxylating), EC 1.3.1.13
   Nicotinamide adenine dinucleotide phosphate + Prephenate => 3-(4-hydroxyphenyl)pyruvate + Carbon dioxide + Nicotinamide adenine dinucleotide phosphate - reduced  (cytosol)
   Genes: ACINNAV83_RS20900

9. Tyramine:Oxygen Oxidoreductase (Deaminating) (Flavin-Containing) (Cytosol), EC 1.4.3.21, 1.4.3.4, 1.4.9.2, 1.4.99.4
   Water + O2 + Tyramine => (4-hydroxyphenyl)acetaldehyde + Hydrogen peroxide + Ammonium  (cytosol)
   Genes: ACINNAV83_RS20255